SRR9220420.asm1 (Gibbons-Lab/2021_microbiome_course_data): Glyoxylate Metabolism
Organism: an organism or community that the file does not name
3 reactions and 2 genes.
The model file names no subsystems; reactions are grouped by the subsystem or pathway that their identifiers have in BiGG, VMH, KEGG or MetaCyc, so a group may be only a fragment of its pathway.

1. Glycerate kinase, EC 2.7.1.31
   ATP + (R)-Glycerate → 3-Phospho-D-glycerate + ADP + H+  (cytosol)
   Genes: k141_48_63

2. Glycolate dehydrogenase (NAD), EC 1.1.1.26, 1.1.1.29, 1.1.1.79
   Glyoxylate + H+ + NADH → Glycolate + NAD+  (cytosol)
   Genes: k141_25_121

3. Glycolate dehydrogenase (NADP), EC 1.1.1.79
   Glyoxylate + H+ + NADPH → Glycolate + NADP+  (cytosol)
   Genes: k141_25_121